A KEGG organism pathway
Organism: Chlamydia trachomatis J/6276tet1 (Prokaryotes > Bacteria > Chlamydiota > Chlamydia)
Genes are placed on KEGG's reference pathway by orthology. The organism may not use every step.

Genes
  CTJTET1_04000: transcription-repair coupling factor [K03723; EC 5.6.2.4]
  CTJTET1_04155: transcription-repair coupling factor [K03723; EC 5.6.2.4]
  CTJTET1_01730: excinuclease ABC subunit A [K03701]
  CTJTET1_03115: excinuclease ABC subunit B [K03702]
  uvrC (CTJTET1_04385): excinuclease ABC subunit C [K03703]
  CTJTET1_03235: DNA helicase [K03657; EC 5.6.2.4]
  ligA (CTJTET1_00765): NAD-dependent DNA ligase LigA [K01972; EC 6.5.1.2]

This pathway is Nucleotide excision repair - Chlamydia trachomatis J/6276tet1.
KEGG pathway ctjt03420
Class: Genetic Information Processing > Replication and repair

Nucleotide excision repair (NER) is a mechanism to recognize and repair bulky DNA damage caused by compounds, environmental carcinogens, and exposure to UV-light. In humans hereditary defects in the NER pathway are linked to at least three diseases: xeroderma pigmentosum (XP), Cockayne syndrome (CS), and trichothiodystrophy (TTD). The repair of damaged DNA involves at least 30 polypeptides within two different sub-pathways of NER known as transcription-coupled repair (TCR-NER) and global genome repair (GGR-NER). TCR refers to the expedited repair of lesions located in the actively transcribed strand of genes by RNA polymerase II (RNAP II). In GGR-NER the first step of damage recognition involves XPC-hHR23B complex together with XPE complex (in prokaryotes, uvrAB complex). The following steps of GGR-NER and TCR-NER are similar.
